Carbon fixation pathways in prokaryotes in an organism or community that the file does not name
Subsystem of BR_RA (itsamit/BovineGut), a genome-scale metabolic model of an organism or community that the file does not name. It holds 3 reactions and 4 genes.
The model file names no subsystems; reactions are grouped by the subsystem or pathway that their identifiers have in BiGG, VMH, KEGG or MetaCyc, so a group may be only a fragment of its pathway.

1. 3S citryl CoA oxaloacetate lyase acetyl CoA forming, EC 4.1.3.34
   (3S)-Citryl-CoA <=> Acetyl-CoA + Oxaloacetate + H+  (c0br)
   Genes: fig|6666666.1104739.peg.1855

2. Succinate:(acceptor) oxidoreductase, EC 1.3.99.1
   Fumarate + FADH2 => FAD + Succinate + H+  (c0br)
   Genes: (fig|6666666.1104739.peg.5) and (fig|6666666.1104739.peg.4) and unknown gene

3. Succinate:(acceptor) oxidoreductase, EC 1.3.99.1
   Fumarate + FADH2 => FAD + Succinate + H+  (c0ra)
   Genes: fig|6666666.1104744.peg.2427

Genes: fig|6666666.1104739.peg.1855, fig|6666666.1104739.peg.5, fig|6666666.1104739.peg.4, fig|6666666.1104744.peg.2427